AGORA2 Staphylococcus aureus subsp aureus str JKD6009: Squalene and cholesterol synthesis
Organism: Staphylococcus aureus subsp aureus str JKD6009
5 reactions and 6 genes.

1. Hydroxymethylglutaryl CoA synthase (HMGCOAS), EC 2.3.3.10
   CoA + H+ + Hydroxymethylglutaryl-CoA ⇌ Acetoacetyl-CoA + Acetyl-CoA + H2O  (cytosol)
   Genes: SA009_RS07690 or SA009_RS07275

2. Mevalonate Kinase (ATP) Cytosol (MEVK1c)
   ATP + (R)-mevalonate → (R)-5-phosphonatomevalonate(3-) + ADP + H+  (cytosol)
   Genes: SA009_RS09640

3. Phosphomevalonate Kinase, Cytosol (PMEVKc)
   (R)-5-phosphonatomevalonate(3-) + ATP → (R)-5-Diphosphomevalonate + ADP  (cytosol)
   Genes: SA009_RS09650

4. Diphosphomevalonate Decarboxylase, Cytosol (DPMVDc)
   (R)-5-Diphosphomevalonate + ATP → ADP + CO2 + Isopentenyl diphosphate + phosphate  (cytosol)
   Genes: SA009_RS09645

5. Isopentenyl-Diphosphate D-Isomerase (IPDDI), EC 5.3.3.2
   Isopentenyl diphosphate ⇌ Dimethylallyl diphosphate  (cytosol)
   Genes: SA009_RS06510

Genes: SA009_RS09645, SA009_RS07690, SA009_RS07275, SA009_RS06510, SA009_RS09640, SA009_RS09650